2-deoxy-D-ribose degradation I in an organism or community that the file does not name
Subsystem of filtered-Reactions.tbl (DriesClose/Validation-PaRMMoSaHN), a genome-scale metabolic model of an organism or community that the file does not name. It holds 3 reactions and 3 genes.

1. 2-deoxy-D-ribose-5-phosphate acetaldehyde-lyase (D-glyceraldehyde-3-phosphate-forming) (rxn00784_c0), EC 4.1.2.4
   deoxyribose-5-phosphate <=> Acetaldehyde + Glyceraldehyde3-phosphate  (cytosol)
   Genes: BPNJPA_00400

2. acetaldehyde:NAD+ oxidoreductase (CoA-acetylating) (rxn00171_c0), EC 1.2.1.10
   NAD + CoA + Acetaldehyde <=> H+ + NADH + Acetyl-CoA  (cytosol)
   Genes: BPNJPA_00800 or BPNJPA_09015

3. butanal:NAD+ oxidoreductase (CoA-acylating) (rxn00869_c0), EC 1.2.1.57
   NAD + CoA + Butanal <=> H+ + NADH + Butyryl-CoA  (cytosol)
   Genes: BPNJPA_00800 or BPNJPA_09015

Genes: BPNJPA_00800, BPNJPA_09015, BPNJPA_00400